AGORA2 Enterococcus faecalis R712: Purine synthesis
Organism: Enterococcus faecalis R712
11 reactions and 13 genes.

reaction | equation | compartment | EC | gene rule | PMID
adenylsuccinate lyase | N6-(1,2-Dicarboxyethyl)-AMP <-> AMP + Fumarate | cytosol | 4.3.2.2 | (WP_002356808.1 or HMPREF9377_RS10940) or (HMPREF9377_RS10940 or WP_002356808.1) | -
adenylosuccinate lyase | (S)-2-[5-Amino-1-(5-phospho-D-ribosyl)imidazole-4-carboxamido]succinate <-> 5-Amino-1-(5-Phospho-D-ribosyl)imidazole-4-carboxamide + Fumarate | cytosol | 4.3.2.2 | (WP_002356808.1 or HMPREF9377_RS10940) or (WP_002356808.1 or HMPREF9377_RS10940) | -
Phosphoribosylaminoimidazolecarboxamide Formyltransferase | 10-Formyltetrahydrofolate + 5-Amino-1-(5-Phospho-D-ribosyl)imidazole-4-carboxamide <-> 5-Formamido-1-(5-phospho-D-ribosyl)imidazole-4-carboxamide + 5,6,7,8-Tetrahydrofolate | cytosol | 2.1.2.3 | 699186.3.1153_12.peg | -
IMP Cyclohydrolase | H2O + IMP <-> 5-Formamido-1-(5-phospho-D-ribosyl)imidazole-4-carboxamide | cytosol | 2.1.2.3, 3.5.4.10 | 699186.3.1153_12.peg | -
Glutamine Phosphoribosyldiphosphate Amidotransferase | L-glutamine + H2O + 5-Phospho-alpha-D-ribose 1-diphosphate -> L-glutamate + Diphosphate + 5-Phospho-beta-D-ribosylamine | cytosol | 2.4.2.14 | 699186.3.1150.peg | -
phosphoribosylglycinamide synthetase | ATP + Glycine + 5-Phospho-beta-D-ribosylamine -> ADP + N1-(5-Phospho-D-ribosyl)glycinamide + H+ + phosphate | cytosol | 6.3.4.13 | 699186.3.1154.peg | -
phosphoribosylglycinamide formyltransferase, irreversible | 10-Formyltetrahydrofolate + N1-(5-Phospho-D-ribosyl)glycinamide -> N2-Formyl-N1-(5-phospho-D-ribosyl)glycinamide + H+ + 5,6,7,8-Tetrahydrofolate | cytosol | 2.1.2.2 | 699186.3.1152_3.peg | -
Phosphoribosylformylglycinamidine Synthase | ATP + N2-Formyl-N1-(5-phospho-D-ribosyl)glycinamide + L-glutamine + H2O -> ADP + 2-(Formamido)-N1-(5-phospho-D-ribosyl)acetamidine + L-glutamate + H+ + phosphate | cytosol | 6.3.5.3 | 699186.3.1147_7.peg or 699186.3.1148_6.peg or 699186.3.1149_5.peg | -
phosphoribosylaminoimidazole synthase | ATP + 2-(Formamido)-N1-(5-phospho-D-ribosyl)acetamidine -> ADP + 5-amino-1-(5-phospho-D-ribosyl)imidazole + 2 H+ + phosphate | cytosol | 6.3.3.1 | 699186.3.1151_8.peg | -
Phosphoribosylaminoimidazole carboxylase | 5-amino-1-(5-phospho-D-ribosyl)imidazole + ATP + Bicarbonate -> 5-amino-1-(5-phospho-D-ribosyl)imidazole-4-carboxylate + ADP + H+ + phosphate | cytosol | 4.1.1.21 | 699186.3.1145_9.peg or 699186.3.1328_15.peg | -
phosphoribosylaminoimidazolesuccinocarboxamide synthase | 5-amino-1-(5-phospho-D-ribosyl)imidazole-4-carboxylate + L-aspartate + ATP -> (S)-2-[5-Amino-1-(5-phospho-D-ribosyl)imidazole-4-carboxamido]succinate + ADP + H+ + phosphate | cytosol | 6.3.2.6 | 699186.3.1146_10.peg | -

Genes: WP_002356808.1, HMPREF9377_RS10940, 699186.3.1153_12.peg, 699186.3.1145_9.peg, 699186.3.1328_15.peg, 699186.3.1152_3.peg, 699186.3.1150.peg, 699186.3.1154.peg, 699186.3.1151_8.peg, 699186.3.1146_10.peg, 699186.3.1147_7.peg, 699186.3.1148_6.peg, 699186.3.1149_5.peg